One subsystem of S54_minglc_871_04-11-2021 (andreas-wagner-uzh/community-assembly-2022), a genome-scale metabolic model of an organism or community that the file does not name: 17 reactions.
The model file names no subsystems; reactions are grouped by the subsystem or pathway that their identifiers have in BiGG, VMH, KEGG or MetaCyc, so a group may be only a fragment of its pathway.

1. 4-Guanidinobutanal:NAD+ 1-oxidoreductase
   H2O + NAD + 4-Guanidinobutanal => NADH + H+ + 4-Guanidinobutanoate  (cytosol)

2. rxn05129
   Phosphocreatine => Phosphate + Creatinine  (cytosol)

3. Spermidine:(acceptor) oxidoreductase
   H2O + O2 + Spermidine => H2O2 + 4-Aminobutanal + 1,3-Propanediamine  (cytosol)

4. 4-Aminobutyraldehyde:NAD+ oxidoreductase
   H2O + NADP + 4-Aminobutanal => NADPH + H+ + 4abut  (cytosol)

5. L-Arginine:glycine amidinotransferase
   L-Arginine + 4abut => Ornithine + 4-Guanidinobutanoate  (cytosol)

6. L-Ornithine carboxy-lyase
   Ornithine => CO2 + Putrescine  (cytosol)

7. L-Ornithine ammonia-lyase(cyclizing)
   Ornithine <=> NH3 + L-Proline  (cytosol)

8. L-Proline racemase
   L-Proline => D-Proline  (cytosol)

9. D-Proline:oxygen oxidoreductase (deaminating)
   O2 + D-Proline => H2O2 + 1-Pyrroline-2-carboxylate  (cytosol)

10. L-Ornithine:2-oxo-acid aminotransferase
   2-Oxoglutarate + Ornithine <=> L-Glutamate + glu5sa  (cytosol)

11. L-Glutamate 5-semialdehyde:NAD+ oxidoreductase
   H2O + NAD + glu5sa <=> NADH + L-Glutamate + H+  (cytosol)

12. cis-4-Hydroxy-D-proline:oxygen oxidoreductase (deaminating)
   O2 + cis-4-Hydroxy-D-proline => H2O2 + 1-Pyrroline-4-hydroxy-2-carboxylate  (cytosol)

13. 4-Guanidinobutanamide amidohydrolase
   H2O + 4-Guanidinobutanamide => NH3 + 4-Guanidinobutanoate  (cytosol)

14. L-Arginine,NADPH:oxygen oxidoreductase (nitric-oxide-forming)
   3 NADPH + 4 O2 + 2 L-Arginine + 3 H+ <=> 4 H2O + 3 NADP + 2 citr-L + 2 no  (cytosol)

15. L-Arginine iminohydrolase
   H2O + L-Arginine <=> NH3 + citr-L  (cytosol)

16. trans-4-Hydroxy-L-proline:NADP+ 5-oxidoreductase
   NADPH + H+ + 3-Hydroxy-L-1-pyrroline-5-carboxylate => NADP + trans-4-Hydroxy-L-proline  (cytosol)

17. Urea-1-carboxylate amidohydrolase
   H2O + Allophanate => 2 CO2 + 2 NH3  (cytosol)

Subsystem: Arginine and proline metabolism